One subsystem of v4.1.2 (Halion1/dFBA-Y.lipo), a genome-scale metabolic model of Yarrowia lipolytica: 21 reactions and 20 genes.

1. D-fructose 1-phosphate D-glyceraldehyde-3-phosphate-lyase, EC 4.1.2.13
   D-fructose 1-phosphate <-> D-glyceraldehyde + dihydroxyacetone phosphate  (cytoplasm)
   Genes: YALI0E26004g
   KEGG R02568
   Note: Reaction included due to orthology and bidirectional BLAST with S. cerevisiae gene, added by getModelFromHomology

2. fructose-bisphosphate aldolase, EC 4.1.2.13
   D-fructose 1,6-bisphosphate <-> dihydroxyacetone phosphate + glyceraldehyde 3-phosphate  (cytoplasm)
   Genes: YALI0E26004g
   Evidence: PMID 8435847
   Note: Reaction included due to orthology and bidirectional BLAST with S. cerevisiae gene, added by getModelFromHomology

3. sedoheptulose 1,7-bisphosphate D-glyceraldehyde-3-phosphate-lyase, EC 4.1.2.13
   sedoheptulose 1,7-bisphosphate <-> D-erythrose 4-phosphate + dihydroxyacetone phosphate  (cytoplasm)
   Genes: YALI0E26004g
   KEGG R01829
   Note: Reaction included due to orthology and bidirectional BLAST with S. cerevisiae gene, added by getModelFromHomology

4. transaldolase, EC 2.2.1.2
   glyceraldehyde 3-phosphate + sedoheptulose 7-phosphate <-> D-erythrose 4-phosphate + D-fructose 6-phosphate  (cytoplasm)
   Genes: YALI0F15587g
   Evidence: PMID 8300619
   Note: Reaction included due to orthology and bidirectional BLAST with S. cerevisiae gene, added by getModelFromHomology

5. transketolase 2, EC 2.2.1.1
   D-erythrose 4-phosphate + D-xylulose 5-phosphate <-> D-fructose 6-phosphate + glyceraldehyde 3-phosphate  (cytoplasm)
   Genes: YALI0E06479g
   Note: Reaction included due to orthology and bidirectional BLAST with S. cerevisiae gene, added by getModelFromHomology

6. glucose-6-phosphate isomerase, EC 5.3.1.9
   D-glucose 6-phosphate <-> D-fructose 6-phosphate  (cytoplasm)
   Genes: YALI0F07711g
   Evidence: PMID 8435847
   KEGG R00771
   Note: Reaction included due to orthology and bidirectional BLAST with S. cerevisiae gene, added by getModelFromHomology

7. phosphofructokinase, EC 2.7.1.11
   ATP + D-fructose 6-phosphate -> ADP + D-fructose 1,6-bisphosphate + H+  (cytoplasm)
   Genes: YALI0D16357g and YALI0D16357g
   Evidence: PMID 3007939
   KEGG R00756
   Note: Reaction included due to bidirectional BLAST with S. cerevisiae gene, added by getModelFromHomology

8. fructose-bisphosphatase, EC 3.1.3.11
   D-fructose 1,6-bisphosphate + H2O -> D-fructose 6-phosphate + phosphate  (cytoplasm)
   Genes: YALI0A15972g
   KEGG R00762
   Note: Reaction included due to orthology and bidirectional BLAST with S. cerevisiae gene, added by getModelFromHomology

9. transketolase 1, EC 2.2.1.1
   D-xylulose 5-phosphate + ribose-5-phosphate <-> glyceraldehyde 3-phosphate + sedoheptulose 7-phosphate  (cytoplasm)
   Genes: YALI0E06479g
   Evidence: PMID 8268320
   Note: Reaction included due to orthology and bidirectional BLAST with S. cerevisiae gene, added by getModelFromHomology

10. phosphofructokinase (s7p), EC 2.7.1.11
   ATP + sedoheptulose 7-phosphate -> ADP + H+ + sedoheptulose 1,7-bisphosphate  (cytoplasm)
   Genes: YALI0D16357g and YALI0D16357g
   KEGG R01843
   Note: Reaction included due to bidirectional BLAST with S. cerevisiae gene, added by getModelFromHomology

11. deoxyribokinase, EC 2.7.1.15
   ATP + 2-deoxy-D-ribose -> ADP + H+ + 2-deoxy-D-ribose 5-phosphate  (cytoplasm)
   Genes: YALI0B14927g
   KEGG R02750
   Note: Reaction curated in iYali4.0

12. glucose 6-phosphate dehydrogenase, EC 1.1.1.49
   D-glucose 6-phosphate + NADP(+) -> 6-O-phosphono-D-glucono-1,5-lactone + H+ + NADPH  (cytoplasm)
   Genes: YALI0E22649g
   Evidence: PMID 2269430
   KEGG R00835
   Note: Reaction included due to orthology and bidirectional BLAST with S. cerevisiae gene, added by getModelFromHomology

13. 6-phosphogluconolactonase, EC 3.1.1.31
   6-O-phosphono-D-glucono-1,5-lactone + H2O -> 6-phospho-D-gluconate + H+  (cytoplasm)
   Genes: YALI0C19085g or YALI0E11671g
   Evidence: PMID 14454532
   KEGG R02035

14. phosphogluconate dehydrogenase, EC 1.1.1.44
   6-phospho-D-gluconate + NADP(+) -> carbon dioxide + D-ribulose 5-phosphate + NADPH  (cytoplasm)
   Genes: YALI0B15598g
   Evidence: PMID 24626
   KEGG R01528
   Note: Reaction included due to orthology and bidirectional BLAST with S. cerevisiae gene, added by getModelFromHomology

15. ribose-5-phosphate isomerase, EC 5.3.1.6
   D-ribulose 5-phosphate <-> ribose-5-phosphate  (cytoplasm)
   Genes: YALI0B06941g
   Evidence: PMID 9763699
   Note: Reaction included due to bidirectional BLAST with S. cerevisiae gene, added by getModelFromHomology

16. phosphopentomutase, EC 5.4.2.2, 5.4.2.7
   alpha-D-ribose 1-phosphate <-> ribose-5-phosphate  (cytoplasm)
   Genes: YALI0E02090g or YALI0E02244g
   Note: Reaction included due to orthology and bidirectional BLAST with S. cerevisiae gene, added by getModelFromHomology

17. phosphoribosylpyrophosphate synthetase, EC 2.7.6.1
   ATP + ribose-5-phosphate -> AMP + H+ + PRPP  (cytoplasm)
   Genes: (YALI0E32351g and YALI0B00836g) or (YALI0F25047g and YALI0B13552g)
   Evidence: PMID 10212224
   Note: Reaction included due to orthology and bidirectional BLAST with S. cerevisiae gene, added by getModelFromHomology, manual curated grRules

18. ribulose 5-phosphate 3-epimerase, EC 5.1.3.1
   D-ribulose 5-phosphate <-> D-xylulose 5-phosphate  (cytoplasm)
   Genes: YALI0C11880g
   Evidence: PMID 9032985
   KEGG R01529
   Note: Reaction included due to orthology and bidirectional BLAST with S. cerevisiae gene, added by getModelFromHomology

19. phosphoglucomutase, EC 5.4.2.2
   D-glucose 6-phosphate <-> D-glucose 1-phosphate  (cytoplasm)
   Genes: YALI0E02090g
   Evidence: PMID 18042468, 8119301
   KEGG R08639
   Note: Reaction included due to orthology and bidirectional BLAST with S. cerevisiae gene, added by getModelFromHomology

20. ribokinase, EC 2.7.1.15
   ATP + D-ribose -> ADP + H+ + ribose-5-phosphate  (cytoplasm)
   Genes: YALI0B14927g
   Evidence: PMID 1964349
   Note: Reaction curated in iYali4.0

21. ATP:D-Gluconate 6-phosphotransferase, EC 2.7.1.12
   ATP + D-gluconate -> 6-phospho-D-gluconate + ADP + H+  (cytoplasm)
   Genes: YALI0F07821g
   Note: Reaction curated by previous model reconstruction (iNL895, iYL619_PCP, etc.)

Subsystem: Pentose phosphate pathway